Fatty Acid Degradation in Fusobacterium nucleatum subsp. nucleatum
Subsystem of 76856.6 (emmamglass/PATHGENN), a genome-scale metabolic model of Fusobacterium nucleatum subsp. nucleatum. It holds 7 reactions and 7 genes.
The model file names no subsystems; reactions are grouped by the subsystem or pathway that their identifiers have in BiGG, VMH, KEGG or MetaCyc, so a group may be only a fragment of its pathway.
Identifiers like fnu:FN0495 are KEGG genes, often of other species, which seem to stand in for this genome's matching genes.

- 2 Acetyl-CoA <-> Acetoacetyl-CoA + CoA in the cytosol. Acetyl-Coa C-Acyltransferase, Putative / 3-Ketoacyl-Coa Thiolase, Putative (EC 2.3.1.9), encoded by fnu:FN0495.
- FAD + Butyryl-CoA <-> Crotonyl-CoA + FADH2 in the cytosol. Butanoyl-CoA:oxygen 2-oxidoreductase (EC 1.3.3.6, 1.3.8.1, 1.3.99.-), encoded by psyt:DSAG12_01122 or fnu:FN0783 or fnu:FN1535 or fnu:FN1424.
- H2O + Crotonyl-CoA <-> (S)-3-Hydroxybutyryl-CoA in the cytosol. Probable Enoyl-Coa Hydratase/Isomerase (EC 4.2.1.-, 4.2.1.17, 4.2.1.55), encoded by fnu:FN1020.
- (2E)-Dodecenoyl-CoA + FADH2 -> Lauroyl-CoA + FAD in the cytosol. Lauroyl-CoA:(acceptor) 2,3-oxidoreductase (EC 1.3.3.6, 1.3.99.-, 1.3.99.13), encoded by psyt:DSAG12_01122.
- (2E)-Octenoyl-CoA + FADH2 -> Octanoyl-CoA + FAD in the cytosol. Octanoyl-CoA:oxygen 2-oxidoreductase (EC 1.3.3.6, 1.3.99.-, 1.3.99.13), encoded by psyt:DSAG12_01122.
- (2E)-Decenoyl-CoA + FADH2 -> Decanoyl-CoA + FAD in the cytosol. Decanoyl-CoA:(acceptor) 2,3-oxidoreductase (EC 1.3.3.6, 1.3.99.-, 1.3.99.13), encoded by psyt:DSAG12_01122.
- H2O + NAD + RCHO <-> Fatty acid + NADH + 2 H+ in the cytosol. Aldehyde:NAD+ oxidoreductase (EC 1.2.1.3, 1.2.1.5), encoded by fhw:RN87_05310.

Genes: fnu:FN0495, psyt:DSAG12_01122, fnu:FN0783, fnu:FN1535, fnu:FN1424, fhw:RN87_05310, fnu:FN1020